SRR9220472.asm1 (Gibbons-Lab/2021_microbiome_course_data): Cysteine Metabolism
Organism: an organism or community that the file does not name
13 reactions and 13 genes.
The model file names no subsystems; reactions are grouped by the subsystem or pathway that their identifiers have in BiGG, VMH, KEGG or MetaCyc, so a group may be only a fragment of its pathway.

1. 3-sulfino-alanine transaminase (irreversible), EC 2.6.1.1
   3-Sulfino-L-alanine + 2-Oxoglutarate + H+ <=> 3-Sulfinopyruvate + L-Glutamate  (cytosol)
   Genes: k141_20_264
   MetaNetX MNXR94980

2. Alanyl aminopeptidase (cys-gly), EC 3.4.11.1, 3.4.11.2, 3.4.11.23, 3.4.13.-, 3.4.13.18
   Cys Gly + H2O => L-Cysteine + Glycine  (cytosol)
   Genes: k141_15_116 or k141_17_19
   Rhea 28783, 28784; KEGG R00899; MetaNetX MNXR95828

3. Cysteine Desulfhydrase, EC 4.4.1.1, 4.4.1.28, 4.4.1.8
   L-Cysteine + H2O => Hydrogen sulfide + Ammonium + Pyruvate  (cytosol)
   Genes: k141_15_214 or k141_7_17 or k141_7_189 or k141_7_40
   Rhea 24931, 24932; KEGG R00782; MetaNetX MNXR96994

4. Cysteine synthase, EC 2.5.1.47, 2.5.1.65
   O-Acetyl-L-serine + Hydrogen sulfide => Acetate + L-Cysteine + H+  (cytosol)
   Genes: k141_7_155 or k141_7_16
   Rhea 14829, 14830; KEGG R00897; MetaNetX MNXR97007

5. Cysteine desulfurase
   L-Cysteine <=> L-Alanine + Sulfur  (cytosol)
   Genes: k141_7_279
   MetaNetX MNXR138195

6. Cysteine transaminase, EC 2.6.1.1, 2.6.1.3
   2-Oxoglutarate + L-Cysteine => L-Glutamate + Mercaptopyruvate  (cytosol)
   Genes: k141_15_260 or k141_20_264
   Rhea 17441, 17442; KEGG R00895, R00896; MetaNetX MNXR96990

7. Cysteine synthase, EC 2.5.1.47, 2.5.1.65
   O-Acetyl-L-serine + Hydrogen sulfide => Acetate + L-Cysteine + H+  (cytosol)
   Genes: k141_7_16
   Rhea 14829, 14830; KEGG R00897; MetaNetX MNXR97007

8. ASPA2
   3-Sulfino-L-alanine + 2-Oxoglutarate + H+ => 3-Sulfinopyruvate + L-Glutamate  (cytosol)
   Genes: k141_20_264

9. Phosphoadenylyl-sulfate reductase (thioredoxin), EC 1.8.4.8
   3'-Phosphoadenylyl sulfate + Reduced thioredoxin => 2 H+ + Adenosine 3',5'-bisphosphate + Sulfite + Oxidized thioredoxin  (cytosol)
   Genes: k141_17_60
   KEGG R02021; MetaNetX MNXR102376

10. Serine O-acetyltransferase, EC 2.3.1.30
   Acetyl-CoA + L-Serine <=> O-Acetyl-L-serine + CoA  (cytosol)
   Rhea 24560, 24561; KEGG R00586; MetaNetX MNXR104275

11. Cysteine synthase  Thiosulfate, EC 2.5.1.47, 2.5.1.49, 4.2.99.8
   O-Acetyl-L-serine + Reduced thioredoxin + Thiosulfate => Acetate + L-Cysteine + H+ + Sulfite + Oxidized thioredoxin  (cytosol)
   Genes: k141_7_155 or k141_7_16
   KEGG R04859; MetaNetX MNXR95636

12. O-acetyl-L-serine sulfhydrylase, EC 2.5.1.47
   O-Acetyl-L-serine + Thiosulfate => Acetate + S-Sulfo-L-cysteine  (cytosol)
   Genes: k141_20_466 or k141_7_16
   Rhea 30891, 30892; KEGG R03132; MetaNetX MNXR95415

13. S-sulfo-L-cysteine sulfite lyase
   2 Reduced glutathione + S-Sulfo-L-cysteine => L-Cysteine + Oxidized glutathione + H+ + Sulfite  (cytosol)
   MetaNetX MNXR104299